AGORA2 Staphylococcus aureus A9635: Terpenoid backbone biosynthesis
Organism: Staphylococcus aureus A9635
7 reactions and 5 genes.

1. geranylgeranyltranstransferase, EC 2.5.1.81
   2-trans,6-trans,10-trans-geranylgeranyl diphosphate(3-) + Isopentenyl diphosphate → all-trans-Pentaprenyl diphosphate + Diphosphate  (cytosol)
   Genes: SALG_RS05605 or SALG_RS05595
   MetaNetX MNXR71442

2. trans-pentaprenyltranstransferase, EC 2.5.1.90
   Isopentenyl diphosphate + all-trans-Pentaprenyl diphosphate → all-trans-Hexaprenyl diphosphate + Diphosphate  (cytosol)
   Genes: SALG_RS05605 or SALG_RS05595
   MetaNetX MNXR74519

3. trans-hexaprenyltranstransferase, EC 2.5.1.30
   all-trans-Hexaprenyl diphosphate + Isopentenyl diphosphate → all-trans-Heptaprenyl diphosphate + Diphosphate  (cytosol)
   Genes: SALG_RS05605 and SALG_RS05595
   MetaNetX MNXR69238

4. all-trans-Heptaprenyltransferase, EC 2.5.1.90
   all-trans-Heptaprenyl diphosphate + Isopentenyl diphosphate → all-trans-Octaprenyl diphosphate + Diphosphate  (cytosol)
   MetaNetX MNXR74518

5. 2-C-methyl-D-erythritol 4-phosphate cytidylyltransferase, EC 2.7.7.60
   2-C-methyl-D-erythritol 4-phosphate + CTP + proton → 4-(cytidine 5-diphospho)-2-C-methyl-D-erythritol + Diphosphate  (cytosol)
   Genes: SALG_RS17090 or SALG_RS17110
   MetaNetX MNXR69431

6. 4-(cytidine 5-diphospho)-2-C-methyl-D-erythritol kinase, EC 2.7.1.148
   4-(cytidine 5-diphospho)-2-C-methyl-D-erythritol + ATP → 2-phospho-4-(cytidine 5-diphospho)-2-C-methyl-D-erythritol + ADP + proton  (cytosol)
   Genes: SALG_RS15955
   MetaNetX MNXR1102

7. prenyl transferase, EC 2.5.1.30
   Farnesyl diphosphate + 4 Isopentenyl diphosphate → all-trans-Heptaprenyl diphosphate + 4 Diphosphate  (cytosol)

Genes: SALG_RS15955, SALG_RS05605, SALG_RS05595, SALG_RS17090, SALG_RS17110